286138.0 (lanl/friendlyNets): biotin biosynthesis I
Organism: uncultured Dorea sp.
10 reactions and 4 genes.
The model file names no subsystems; reactions are grouped by the subsystem or pathway that their identifiers have in BiGG, VMH, KEGG or MetaCyc, so a group may be only a fragment of its pathway.

1. biotin synthase, EC 2.8.1.6
   Dethiobiotin + 2 S-Adenosyl-L-methionine + L-Cysteine → L-Alanine + 2 L-Methionine + BIOT + 2 5'-Deoxyadenosine  (cytosol)
   Genes: SCH86032.1

2. rxn41452_c0, EC 2.1.1.197
   S-Adenosyl-L-methionine + Malonyl-acyl-carrierprotein- → S-Adenosyl-homocysteine + Malonyl-acp-methyl-ester  (cytosol)

3. 3-oxo-glutaryl-[acp] methyl ester synthase
   Malonyl-acp-methyl-ester + Malonyl-acyl-carrierprotein- ⇌ CO2 + ACP + 3-Ketoglutaryl-ACP-methyl-ester  (cytosol)
   Genes: SCH62152.1

4. 3-oxo-glutaryl-[acp] methyl ester reductase, EC 1.1.1.100
   3-Ketoglutaryl-ACP-methyl-ester + NADPH + H+ ⇌ 3-Hydroxyglutaryl-ACP-methyl-ester + NADP  (cytosol)
   Genes: SCH62120.1

5. RXN-11477, EC 4.2.1.59
   3-Hydroxyglutaryl-ACP-methyl-ester → Enoylglutaryl-ACP-methyl-esters + H2O  (cytosol)
   Genes: SCH62214.1

6. RXN-11478, EC 1.3.1.10
   NADPH + H+ + Enoylglutaryl-ACP-methyl-esters → Glutaryl-ACP-methyl-esters + NADP  (cytosol)

7. RXN-11479, EC 2.3.1.41
   Malonyl-acyl-carrierprotein- + Glutaryl-ACP-methyl-esters → CO2 + ACP + 3-Ketopimeloyl-ACP-methyl-esters  (cytosol)

8. 3-oxo-pimeloyl-[acp] methyl ester reductase, EC 1.1.1.100
   3-Ketopimeloyl-ACP-methyl-esters + NADPH + H+ ⇌ NADP + 3-hydroxypimeloyl-ACP-methyl-esters  (cytosol)
   Genes: SCH62120.1

9. RXN-11481, EC 4.2.1.59
   3-hydroxypimeloyl-ACP-methyl-esters → Enoylpimeloyl-ACP-methyl-esters + H2O  (cytosol)
   Genes: SCH62214.1

10. RXN-11482, EC 1.3.1.10
   NADPH + H+ + Enoylpimeloyl-ACP-methyl-esters → NADP + O-[S-(6-methoxycarbonylhexanoyl)pantetheine-4'-phosphoryl]-L-serine(1-) residue  (cytosol)